Butanoate metabolism in Apilactobacillus kunkeei
Subsystem of Lactobacillus kunkeei strain LMbo (Tjmoutinho/Lactobacillus), a genome-scale metabolic model of Apilactobacillus kunkeei. It holds 3 reactions and 2 genes.
The model file names no subsystems; reactions are grouped by the subsystem or pathway that their identifiers have in BiGG, VMH, KEGG or MetaCyc, so a group may be only a fragment of its pathway.

1. (R,R)-Butane-2,3-diol:NAD+ oxidoreductase (rxn02112_c), EC 1.1.1.4
   NAD + BDOH ⇌ NADH + H+ + ACTN  (cytosol)
   Genes: 148814_._13_._peg_._65

2. (R)-Acetoin racemase (rxn02115_c), EC 5.1.2.4
   ACTN ⇌ (S)-Acetoin  (cytosol)
   Genes: 148814_._13_._peg_._707

3. Acetoin:NAD+ oxidoreductase (rxn01685_c), EC 1.1.1.-, 1.1.1.304, 1.1.1.5
   NAD + ACTN ⇌ NADH + H+ + DTYL  (cytosol)
   Genes: 148814_._13_._peg_._65

Genes: 148814_._13_._peg_._65, 148814_._13_._peg_._707